224308.43 (emmamglass/ProbioticsAndWomensHealth): Glycerophospholipid metabolism
Organism: Bacillus subtilis subsp. subtilis str. 168
21 reactions and 27 genes.
The model file names no subsystems; reactions are grouped by the subsystem or pathway that their identifiers have in BiGG, VMH, KEGG or MetaCyc, so a group may be only a fragment of its pathway.
The model names genes by KEGG entries, such as tee:Tel_01060. These are probably homologs, not this organism's own genes.

- Lecithin + H2O <=> Choline + H+ + 1,2-diacyl-sn-glycerol 3-phosphate in the cytosol. Phosphatidylcholine phosphatidohydrolase (EC 3.1.4.4), encoded by tee:Tel_01060 or mcg:GL4_0147 or jaj:EKL02_12380.
- Phosphatidylethanolamine + H2O <=> 1,2-diacyl-sn-glycerol 3-phosphate + H+ + Aminoethanol in the cytosol. Phosphatidylethanolamine phosphatidohydrolase (EC 3.1.4.4), encoded by tee:Tel_01060 or mcg:GL4_0147 or jaj:EKL02_12380.
- Aminoethanol => NH3 + Acetaldehyde in the cytosol. Ethanolamine Ammonia-Lyase (Acetaldehyde-Forming) (EC 4.3.1.7), encoded by amt:Amet_0254.
- CTP + 1,2-diacyl-sn-glycerol 3-phosphate <=> CDP-diacylglycerol + PPi in the cytosol. CTP:phosphatidate cytidyltransferase (EC 2.7.7.41), encoded by bsy:I653_08500.
- Glycerol-3-phosphate + CDP-diacylglycerol <=> CMP + H+ + Phosphatidylglycerophosphate in the cytosol. CDPdiacylglycerol:sn-glycerol-3-phosphate 3-phosphatidyltransferase (EC 2.7.8.5), encoded by bsu:BSU16920.
- Phosphatidylglycerophosphate + H2O <=> Phosphatidylglycerol + Phosphate in the cytosol. Phosphatidylglycerophosphate phosphohydrolase (EC 3.1.3.27), encoded by bpu:BPUM_1917 or bpu:BPUM_2891 or bce:BC2260.
- 2 Phosphatidylglycerol <=> Cardiolipin + Glycerol in the cytosol. cardiolipin synthase (EC 2.7.8.-), encoded by bsu:BSU37190 or lkf:DNL43_04015 or xph:XppCFBP6546_13635 or bsu:BSU36590 or bsu:BSU37240.
- ps_BS + H+ <=> CO2 + Phosphatidylethanolamine in the cytosol. Phsophatidyl-L-serine carboxy-lyase (EC 4.1.1.65), encoded by lbl:LBL_1850 or lis:LIL_11488 or bsu:BSU02290.
- L-1-Lysophosphatidylethanolamine + H2O <=> Carboxylic acid + H+ + Glycerophosphoethanolamine in the cytosol. L-2-Lysophosphatidylethanolamine aldehydohydrolase (EC 3.1.1.5), encoded by rhg:EXZ61_03770 or dal:Dalk_2094.
- L-2-Lysophosphatidylethanolamine + H2O <=> Carboxylic acid + H+ + Glycerophosphoethanolamine in the cytosol. 1-Acyl-sn-glycero-3-phosphoethanolamine aldehydohydrolase (EC 3.1.1.5), encoded by rhg:EXZ61_03770 or dal:Dalk_2094.
- 2-Lysolecithin + H2O <=> Carboxylic acid + H+ + Glycerophosphocholine in the cytosol. 2-Lysophosphatidylcholine Acylhydrolase (EC 3.1.1.5), encoded by rhg:EXZ61_03770 or dal:Dalk_2094.
- Glycerophosphocholine + H2O => H+ + Glycerol-3-phosphate + Choline in the cytosol. Sn-Glycero-3-Phosphocholine Glycerophosphohydrolase (EC 3.1.4.2, 3.1.4.46), encoded by bsu:BSU09620 or bsu:BSU02130 or bsu:BSU24180.
- NAD + Glycerol-3-phosphate <=> NADH + H+ + Glycerone-phosphate in the cytosol. 1.1.1.8-RXN (EC 1.1.1.94), encoded by bsu:BSU22830.
- NADP + Glycerol-3-phosphate <=> NADPH + H+ + Glycerone-phosphate in the cytosol. Glycerol-3-Phosphate Dehydrogenase (Nad(P)+)-(Nadp) (EC 1.1.1.94), encoded by bsu:BSU22830.
- DL-Glyceryl 1-phosphate + NAD <=> NADH + H+ + Glycerone-phosphate in the cytosol. Sn-Glycerol-1-Phosphate:Nad 2-Oxidoreductase (EC 1.1.1.261), encoded by bsu:BSU28760.
- NADP + DL-Glyceryl 1-phosphate <=> NADPH + H+ + Glycerone-phosphate in the cytosol. Sn-Glycerol-1-Phosphate:Nadp 2-Oxidoreductase (EC 1.1.1.261), encoded by bsu:BSU28760.
- FAD + Glycerol-3-phosphate <=> Glycerone-phosphate + FADH2 in the cytosol. RXN-6841 (EC 1.1.5.3, 1.1.99.5), encoded by bsu:BSU09300.
- Glycerol-3-phosphate + Geranylgeranyl diphosphate => sn-3-O-(Geranylgeranyl)glycerol 1-phosphate + PPi + H+ in the cytosol. Geranylgeranyl Diphosphate:Sn-Glyceryl Phosphate Geranylgeranyltransferase (EC 2.5.1.41), encoded by ast:Asulf_00438.
- CTP + Glycerol-3-phosphate <=> CDPglycerol + PPi in the cytosol. CTP:sn-glycerol-3-phosphate cytidylyltransferase (EC 2.7.7.39), encoded by bsu:BSU35740.
- 3-Lysolecithin + H2O <=> Fatty acid + H+ + Glycerophosphocholine in the cytosol. 2-Acyl-sn-glycero-3-phosphocholine acylhydrolase (EC 3.1.1.5), encoded by rhg:EXZ61_03770 or dal:Dalk_2094.
- Glycerophosphoethanolamine + H2O => Glycerol-3-phosphate + H+ + Aminoethanol in the cytosol. Glycerophosphodiester phosphodiesterase (Glycerophosphoethanolamine) (EC 3.1.4.2, 3.1.4.46), encoded by bsu:BSU09620 or bsu:BSU02130 or bsu:BSU24180.

Genes: bpu:BPUM_1917, bpu:BPUM_2891, bce:BC2260, tee:Tel_01060, mcg:GL4_0147, jaj:EKL02_12380, bsu:BSU09620, bsu:BSU02130, bsu:BSU24180, bsu:BSU37190, lkf:DNL43_04015, xph:XppCFBP6546_13635, bsu:BSU36590, bsu:BSU37240, lbl:LBL_1850, lis:LIL_11488, bsu:BSU02290, bsu:BSU22830, rhg:EXZ61_03770, dal:Dalk_2094, bsy:I653_08500, bsu:BSU16920, ast:Asulf_00438, bsu:BSU28760, bsu:BSU09300, bsu:BSU35740, amt:Amet_0254